One subsystem of MegaModel for ASV00325;seqs=72251;samples=398 from 1 members (ModelSEED/MicrobiomeNotebooks), a genome-scale metabolic model of an organism or community that the file does not name: 3 reactions and 5 genes.
The model file names no subsystems; reactions are grouped by the subsystem or pathway that their identifiers have in BiGG, VMH, KEGG or MetaCyc, so a group may be only a fragment of its pathway.

1. ITPcytidine 5-phosphotransferase, EC 2.7.4.14
   ITP(3-) + Cytidine → IDP(3-) + CMP + H+  (cytosol)
   Genes: ADH74_RS07705 or ADH74_RS07935

2. UTPcytidine 5-phosphotransferase, EC 2.7.1.48
   Cytidine + UTP → UDP + CMP + H+  (cytosol)
   Genes: ADH74_RS10530 or ADH74_RS15350

3. ATP:AMP Phosphotransferase Ec:2.7.4.11
   ATP + dAMP(2-) ⇌ ADP + dADP  (cytosol)
   Genes: ADH74_RS05125

Subsystem: Nucleotide interconversion